AGORA 1.03 Pseudomonas nitroreducens HBP1: Lysine metabolism
Organism: Pseudomonas nitroreducens HBP1
15 reactions and 21 genes.

1. Lysine biosynthesis AAA pathway 2/AcetylCoA to Lysine
   N2-Acetyl-L-aminoadipyl-delta-phosphate + NADPH → N2-Acetyl-L-aminoadipate semialdehyde + NADP+ + phosphate  (cytosol)
   Genes: g.214879.CDS.6917 or g.214879.CDS.6567

2. dihydrodipicolinate synthase
   L-Aspartate 4-semialdehyde + pyruvate → 2,3-Dihydrodipicolinate + 2 H2O + H+  (cytosol)
   Genes: g.214879.CDS.1764 or g.214879.CDS.6386

3. dihydrodipicolinate reductase (NADPH), EC 1.3.1.26
   2,3-Dihydrodipicolinate + H+ + NADPH → NADP+ + 2,3,4,5-Tetrahydrodipicolinate  (cytosol)
   Genes: g.214879.CDS.4735

4. tetrahydrodipicolinate succinylase, EC 2.3.1.117
   H2O + Succinyl-CoA + 2,3,4,5-Tetrahydrodipicolinate → CoA + N-Succinyl-2-L-amino-6-oxoheptanedioate  (cytosol)
   Genes: g.214879.CDS.5375 or g.214879.CDS.5375

5. succinyldiaminopimelate transaminase, EC 2.6.1.17
   2-Oxoglutarate + N-Succinyl-LL-2,6-diaminoheptanedioate ⇌ L-glutamate(1-) + N-Succinyl-2-L-amino-6-oxoheptanedioate  (cytosol)
   Genes: g.214879.CDS.5420

6. L-2-Amino-6-oxopimelate conversion to 2,3,4,5-Tetrahydrodipicolinate (spontaneous)
   L-2-Amino-6-oxopimelate → H2O + H+ + 2,3,4,5-Tetrahydrodipicolinate  (cytosol)
   Genes: unknown gene

7. L-pipecolate dehydrogenase (1.5.99.3), reversible
   L-pipecolic acid + FAD ⇌ FADH2 + H+ + 1-piperideine-6-carboxylate  (cytosol)
   Genes: g.214879.CDS.5248 or g.214879.CDS.5248

8. L-pipecolate oxidase (1.5.3.7)
   L-pipecolic acid + O2 → Hydrogen peroxide + H+ + 1-piperideine-6-carboxylate  (cytosol)
   Genes: g.214879.CDS.5692

9. glutarate-semialdehyde:NAD+ oxidoreductase, EC 1.2.1.20
   H2O + NAD+ + 5-Oxopentanoate ⇌ Glutarate + 2 H+ + NADH  (cytosol)
   Genes: g.214879.CDS.5713

10. succinyl-diaminopimelate desuccinylase, EC 3.5.1.18
   H2O + N-Succinyl-LL-2,6-diaminoheptanedioate → LL-2,6-Diaminoheptanedioate + Succinate  (cytosol)
   Genes: g.214879.CDS.6939

11. diaminopimelate epimerase, EC 5.1.1.7
   LL-2,6-Diaminoheptanedioate ⇌ meso-2,6-Diaminoheptanedioate  (cytosol)
   Genes: g.214879.CDS.1751 or g.214879.CDS.549

12. diaminopimelate decarboxylase, EC 4.1.1.20
   meso-2,6-Diaminoheptanedioate + H+ → CO2 + L-lysinium(1+)  (cytosol)
   Genes: g.214879.CDS.143 or g.214879.CDS.187

13. L-Lysine:oxygen 2-oxidoreductase (decarboxylating)
   L-lysinium(1+) + O2 → 5-Aminopentanamide + CO2 + H2O  (cytosol)
   Genes: g.214879.CDS.410

14. 5-Aminopentanamide amidohydrolase, EC 3.5.1.30
   5-Aminopentanamide + H2O → 5-Aminopentanoate + Ammonium  (cytosol)
   Genes: (g.214879.CDS.6442 or g.214879.CDS.6518 or g.214879.CDS.93) or (g.214879.CDS.6442 or g.214879.CDS.93 or g.214879.CDS.6518)

15. lysine decarboxylase, EC 4.1.1.18
   H+ + L-lysinium(1+) → 1,5-Diaminopentane + CO2  (cytosol)
   Genes: g.214879.CDS.4960 or g.214879.CDS.982